A KEGG organism pathway
Organism: Rhodopseudomonas palustris HaA2 (Prokaryotes > Bacteria > Alphaproteobacteria > Rhodopseudomonas)
Projected from a reference pathway through KEGG orthologs, so not all of it need apply to this organism.

Reaction sequence 1
1) Sulfate <=> Adenylyl sulfate. ATP + Sulfate <=> Diphosphate + Adenylyl sulfate (R00529, EC 2.7.7.4). Catalysed by bifunctional enzyme CysN/CysC: RPB_1042; sulfate adenylyltransferase subunit 2: RPB_1043.
2) Adenylyl sulfate => 3'-Phosphoadenylyl sulfate. ATP + Adenylyl sulfate <=> ADP + 3'-Phosphoadenylyl sulfate (R00509, EC 2.7.1.25). Catalysed by bifunctional enzyme CysN/CysC: RPB_1042.
3) 3'-Phosphoadenylyl sulfate => Sulfite. Thioredoxin + 3'-Phosphoadenylyl sulfate <=> Thioredoxin disulfide + Sulfite + Adenosine 3',5'-bisphosphate (R02021, EC 1.8.4.8). Catalysed by phosphoadenosine phosphosulfate reductase: RPB_1044.
4) Sulfite <=> Hydrogen sulfide. Hydrogen sulfide + 3 NADP+ + 3 H2O <=> Sulfite + 3 NADPH + 3 H+ (R00858, EC 1.8.1.2). Catalysed by sulfite reductase (NADPH) flavoprotein alpha-component: RPB_1753; sulfite reductase (NADPH) hemoprotein beta-component: RPB_1401.

Reaction sequence 2
1) L-Serine => O-Acetyl-L-serine. L-Serine + Acetyl-CoA <=> O-Acetyl-L-serine + CoA (R00586, EC 2.3.1.30). Catalysed by serine O-acetyltransferase: RPB_2135.
2) O-Acetyl-L-serine + Hydrogen sulfide => L-Cysteine. O-Acetyl-L-serine + Hydrogen sulfide <=> L-Cysteine + Acetate (R00897, EC 2.5.1.47). Catalysed by cysteine synthase: RPB_0477, RPB_2907.

Reaction sequence 3 (genes listed for only part of it)
1) S,S-Dimethyl-beta-propiothetin => 3-(Methylthio)propanoate. Reaction R10333. No gene is listed for this step.
2) 3-(Methylthio)propanoate => 3-(Methylthio)propanoyl-CoA. ATP + 3-(Methylthio)propanoate + CoA <=> AMP + Diphosphate + 3-(Methylthio)propanoyl-CoA (R10820, EC 6.2.1.44). Catalysed by 3-(methylthio)propionyl---CoA ligase: RPB_1165, RPB_2684.
3) 3-(Methylthio)propanoyl-CoA => 3-(Methylthio)acryloyl-CoA. 3-(Methylthio)propanoyl-CoA + Acceptor <=> 3-(Methylthio)acryloyl-CoA + Reduced acceptor (R11130, EC 1.3.99.41). Catalysed by 3-(methylsulfanyl)propanoyl-CoA dehydrogenase: RPB_4454, RPB_4606.
4) 3-(Methylthio)acryloyl-CoA => Methanethiol + Acetaldehyde. 3-(Methylthio)acryloyl-CoA + 2 H2O <=> Acetaldehyde + Methanethiol + CoA + CO2 (R10936, EC 4.2.1.155). Catalysed by (methylthio)acryloyl-CoA hydratase: RPB_3578.

Further reactions
* Thiosulfate => Tetrathionate. 2 Thiosulfate + 2 Ferricytochrome c <=> Tetrathionate + 2 Ferrocytochrome c (R00029, EC 1.8.2.2). Catalysed by thiosulfate dehydrogenase: RPB_3370.
* Thiosulfate => Sulfate. Thiosulfate + 5 H2O + 8 Ferricytochrome c <=> 2 Sulfate + 8 Ferrocytochrome c + 10 H+ (R10151). Catalysed by L-cysteine S-thiosulfotransferase: RPB_4372; L-cysteine S-thiosulfotransferase: RPB_4373; S-sulfosulfanyl-L-cysteine sulfohydrolase: RPB_4369; sulfane dehydrogenase subunit SoxC: RPB_4368; sulfur-oxidizing protein SoxY: RPB_4371; sulfur-oxidizing protein SoxZ: RPB_4370; S-disulfanyl-L-cysteine oxidoreductase SoxD: RPB_4367.
* Hydrogen sulfide => Sulfur. Hydrogen sulfide + 2 Ferricytochrome c <=> Sulfur + 2 Ferrocytochrome c + 2 H+ (R09499, EC 1.8.2.3). Catalysed by sulfide dehydrogenase [flavocytochrome c] flavoprotein chain: RPB_4363, RPB_4364.
* 3'-Phosphoadenylyl sulfate => Adenylyl sulfate. 3'-Phosphoadenylyl sulfate + H2O <=> Adenylyl sulfate + Orthophosphate (R00508, EC 3.1.3.7). Catalysed by 3'(2'), 5'-bisphosphate nucleotidase: RPB_3922.
* O-Succinyl-L-homoserine + Hydrogen sulfide => Succinate + L-Homocysteine. O-Succinyl-L-homoserine + Hydrogen sulfide <=> L-Homocysteine + Succinate (R01288, EC 2.5.1.-). Catalysed by O-succinylhomoserine sulfhydrylase: RPB_0791.
* Hydrogen sulfide => Polysulfide. n Hydrogen sulfide + n Quinone <=> Polysulfide + n Hydroquinone (R10152, EC 1.8.5.4). Catalysed by sulfide:quinone oxidoreductase: RPB_0928, RPB_1052, RPB_1326.
* Thiosulfate => Sulfite. Thiosulfate + Cyanide ion <=> Sulfite + Thiocyanate (R01931, EC 2.8.1.1). Catalysed by thiosulfate/3-mercaptopyruvate sulfurtransferase: RPB_0306, RPB_1915.
* L-Homoserine => O-Succinyl-L-homoserine. Succinyl-CoA + L-Homoserine <=> CoA + O-Succinyl-L-homoserine (R01777, EC 2.3.1.46). Catalysed by homoserine O-acetyltransferase/O-succinyltransferase: RPB_4252; homoserine O-succinyltransferase/O-acetyltransferase: RPB_1002.

Other genes on the map
* RPB_1398: Thiosulphate-binding protein [K02048]
* RPB_1045: Thiosulphate-binding protein [K23163]
* RPB_1046: sulfate ABC transporter, permease protein CysT [K02046]
* RPB_1397: sulfate ABC transporter, permease protein CysT [K02046]
* RPB_1047: sulfate ABC transporter, permease protein CysW [K02047]
* RPB_1396: sulfate ABC transporter, permease protein CysW [K02047]
* RPB_1048: Sulphate transport system permease protein 1 [K02045; EC 7.3.2.3]
* RPB_1487: extracellular solute-binding protein, family 3 [K15551]
* RPB_1488: Binding-protein-dependent transport systems inner membrane component [K15552]
* RPB_1120: ABC transporter, periplasmic binding protein [K15553]
* RPB_1474: ABC transporter substrate-binding protein [K15553]
* RPB_3333: extracellular solute-binding protein, family 3 [K15553]
* RPB_4058: Twin-arginine translocation pathway signal [K15553]
* RPB_1122: Binding-protein-dependent transport systems inner membrane component [K15554]
* RPB_1473: Binding-protein-dependent transport systems inner membrane component [K15554]
* RPB_3334: Binding-protein-dependent transport systems inner membrane component [K15554]
* RPB_4060: Binding-protein-dependent transport systems inner membrane component [K15554]
* RPB_1121: ABC transporter related [K15555; EC 7.6.2.14]
* RPB_1472: ABC transporter related [K15555; EC 7.6.2.14]
* RPB_3335: ABC transporter related [K15555; EC 7.6.2.14]
* RPB_4059: ABC transporter related [K15555; EC 7.6.2.14]

The pathway described above: Sulfur metabolism - Rhodopseudomonas palustris HaA2
KEGG pathway rpb00920
Class: Metabolism > Energy metabolism

Modules complete in this genome
* Cysteine biosynthesis, serine => cysteine (M00021)
* Assimilatory sulfate reduction, sulfate => H2S (M00176)
* Sulfur oxidation, SOX system, thiosulfate => sulfate (M00595)
